Exchange and demand reactions in Bilophila wadsworthia ATCC 49260
Subsystem of EMBL GEMs Bilophila wadsworthia ATCC 49260, a genome-scale metabolic model of Bilophila wadsworthia ATCC 49260. It holds 156 reactions.

Boundary reactions, extracellular space, both ways: D-Glucose; H2O; 2,3-diaminopropionate; H+; 2-Phosphoglycolate; L-Leucine; 3'-AMP; 3'-cmp; 3'-GMP; 3-Methylbutanoic acid; L-alanine-D-glutamate-meso-2,6-diaminoheptanedioate; 3'-UMP; 4-Aminobenzoate; L-Alanine; Chloride; L-alanine-D-glutamate-meso-2,6-diaminoheptanedioate-D-alanine; L-Arabinose; L Arabinitol; Acetaldehyde; Acetate; Choline; Phosphate; Ammonium; Adenine; L-Malate; D-Alanyl-D-alanine; L-Asparagine; D-Alanine; L-Glutamine; Glycine; L-Threonine; L-Arginine; Cys-Gly; N-Acetyl-D-glucosamine(anhydrous)N-Acetylmuramic acid; Fe3+; L-Lysine; Ornithine; L-Aspartate; Arsenite; Arsenate; Potassium; L-Proline; Beta-Alanine; Methanol; Butanol; Butanesulfonate; Butyrate (n-C4:0); Benzoate; Calcium; Choline sulfate; Citrate; Magnesium; Mn2+; Co2+; Zinc; Succinate; Formate; Oxalate; CO2; Cu2+; O2; L-Glutamate; Decanoate (n-C10:0); 2-Dehydro-3-deoxy-D-gluconate; D-Lactate; Dimethyl sulfide; Dimethyl sulfoxide; D-Serine; D-Galacturonate; Ethanol; H2; Fe2+; Enterochelin; Fe-enterobactin; L-Fucose; Fumarate; Sn-Glycero-3-phosphocholine; D-Galactarate; D-Gluconate; D-Glucuronate; Glycerol 3-phosphate; Glycine betaine; Glycolate; Glycerol; 4-Amino-4-deoxy-L-arabinose modified core oligosaccharide lipid A (G. metallireducens, variant 1); 4-Amino-4-deoxy-L-arabinose modified core oligosaccharide lipid A (G. metallireducens, variant 2); Guanine; Hydrogen sulfide; Protoheme; L-Histidine; L-Homoserine; 4-Hydroxyphenylacetate; Hypoxanthine; Hexanoate (n-C6:0); Isobutyrate; Indole 3 acetaldehyde; L-Isoleucine; Myo-Inositol; KDO(2)-lipid IV(A); KDO(2)-lipid (A); L-Lactate; D-Malate; D-Mannose 1-phosphate; Two linked disacharide pentapeptide murein units (uncrosslinked, middle of chain); Two disacharide linked murein units, pentapeptide crosslinked tetrapeptide (A2pm->D-ala) (middle of chain); Three disacharide linked murein units (pentapeptide crosslinked tetrapeptide (A2pm->D-ala) tetrapeptide corsslinked tetrapeptide (A2pm->D-ala)) (middle of chain); Two disacharide linked murein units, tetrapeptide corsslinked tetrapeptide (A2pm->D-ala) (middle of chain); Three disacharide linked murein units (tetrapeptide crosslinked tetrapeptide (A2pm->D-ala) & tetrapeptide corsslinked tetrapeptide (A2pm->D-ala)) (middle of chain); Two linked disacharide pentapeptide and tetrapeptide murein units (uncrosslinked, middle of chain); Two linked disacharide tetrapeptide murein units (uncrosslinked, middle of chain); Two linked disacharide tetrapeptide and tripeptide murein units (uncrosslinked, middle of chain); Two linked disacharide pentapeptide and tripeptide murein units (uncrosslinked, middle of chain); Melibiose; L-Methionine; Myo-Inositol hexakisphosphate; Molybdate; Undecaprenyl-diphospho-N-acetylmuramoyl-(N-acetylglucosamine)-L-ala-D-glu-meso-2,6-diaminopimeloyl-D-ala-D-ala; Methanesulfonate; Nitrogen; Nitrite; Nitrate; Nitric oxide; Oxaloacetate; Undecaprenyl diphosphate galactose-rhamnose-mannose-abequose-acetyl; Octanoate (n-C8:0); Orotate; Phenylacetic acid; (R)-Pantothenate; Propionate (n-C3:0); L-Prolinylglycine; Putrescine; Pyruvate; Sulfate; L-Tryptophan; L-Valine; Raffinose; Spermidine; Urea; Salmochelin-S4-Fe-III; Salmochelin-S4; D-Sorbitol; Shikimate; Sulfite; Sulfur; Sucrose; L-tartrate; Toluene; Thiosulfate; Uracil; Xanthosine.
Boundary reactions, cytosol, leaves the system: P-Cresol; 4-Hydroxy-benzyl alcohol; 5'-deoxyribose; Lipoate (protein bound); Molybdate; Siroheme.